Oxford Tomato Core Model (nadinetoepfer/mmon-gcm): palmitate biosynthesis II (bacteria and plants)
Organism: an organism or community that the file does not name
28 reactions.

- Acetoacetyl_ACPs + H+ + NADPH -> NADP + Beta 3 hydroxybutyryl ACPs in the plastid. RXN-9514:3-oxoacyl-[acyl-carrier protein] reductase (EC 1.1.1.100), no gene assigned.
- Beta 3 hydroxybutyryl ACPs <-> H2O + Crotonyl_ACPs in the plastid. 4.2.1.58-RXN:Crotonoyl-[acyl-carrier protein] hydratase, no gene assigned.
- NADH + Crotonyl_ACPs + H+ -> NAD + Butanoyl_ACPs in the plastid. RXN-9657:Enoyl-[acyl-carrier protein] reductase (NADH) (EC 1.3.1.9), no gene assigned.
- H+ + Butanoyl_ACPs + MALONYL_ACP -> ACP + 3 oxo hexanoyl ACPs + CARBON-DIOXIDE in the plastid. RXN-9516:3-oxoacyl-[acyl-carrier protein] synthase (EC 2.3.1.41), no gene assigned.
- NADPH + H+ + 3 oxo hexanoyl ACPs -> NADP + R 3 hydroxyhexanoyl ACPs in the plastid. RXN-9518:3-oxoacyl-[acyl-carrier protein] reductase (EC 1.1.1.100), no gene assigned.
- R 3 hydroxyhexanoyl ACPs -> H2O + Hex 2 enoyl ACPs in the plastid. RXN-9520:3-hydroxydecanoyl-[acyl-carrier protein] dehydratase (EC 4.2.1.59), no gene assigned.
- H+ + Hex 2 enoyl ACPs + NADH -> Hexanoyl_ACPs + NAD in the plastid. RXN-9658:Enoyl-[acyl-carrier protein] reductase (NADPH, B-specific) (EC 1.3.1.9), no gene assigned.
- Hexanoyl_ACPs + H+ + MALONYL_ACP -> ACP + 3 Oxo octanoyl ACPs + CARBON-DIOXIDE in the plastid. RXN-9523:3-oxoacyl-[acyl-carrier protein] synthase (EC 2.3.1.41), no gene assigned.
- NADPH + H+ + 3 Oxo octanoyl ACPs -> 3 Hydroxy octanoyl ACPs + NADP in the plastid. RXN-9524:3-oxoacyl-[acyl-carrier protein] reductase (EC 1.1.1.100), no gene assigned.
- 3 Hydroxy octanoyl ACPs -> H2O + 2 Octenoyl ACPs in the plastid. 4.2.1.59-RXN:3-hydroxyoctanoyl-[acyl-carrier protein] dehydratase, no gene assigned.
- NADH + H+ + 2 Octenoyl ACPs -> Octanoyl_ACPs + NAD in the plastid. RXN-9659:Enoyl-[acyl-carrier protein] reductase (NADPH, B-specific) (EC 1.3.1.9), no gene assigned.
- MALONYL_ACP + H+ + Octanoyl_ACPs -> 3 oxo decanoyl ACPs + CARBON-DIOXIDE + ACP in the plastid. RXN-9527:3-oxoacyl-[acyl-carrier protein] synthase (EC 2.3.1.41), no gene assigned.
- H+ + 3 oxo decanoyl ACPs + NADPH -> NADP + Beta hydroxydecanoyl ACPs in the plastid. RXN-9528:3-oxoacyl-[acyl-carrier protein] reductase (EC 1.1.1.100), no gene assigned.
- Beta hydroxydecanoyl ACPs -> Trans D2 decenoyl ACPs + H2O in the plastid. RXN-9655:NIL (EC 4.2.1.59), no gene assigned.
- NADH + Trans D2 decenoyl ACPs + H+ -> Decanoyl_ACPs + NAD in the plastid. RXN-9660:Enoyl-[acyl-carrier protein] reductase (NADPH, B-specific) (EC 1.3.1.9), no gene assigned.
- H+ + MALONYL_ACP + Decanoyl_ACPs -> ACP + 3 oxo dodecanoyl ACPs + CARBON-DIOXIDE in the plastid. RXN-9531:3-oxoacyl-[acyl-carrier protein] synthase (EC 2.3.1.41), no gene assigned.
- NADPH + 3 oxo dodecanoyl ACPs + H+ -> R 3 hydroxydodecanoyl ACPs + NADP in the plastid. RXN-9532:3-oxoacyl-[acyl-carrier protein] reductase (EC 1.1.1.100), no gene assigned.
- R 3 hydroxydodecanoyl ACPs -> H2O + Dodec 2 enoyl ACPs in the plastid. RXN-9533:3-hydroxyoctanoyl-[acyl-carrier protein] dehydratase (EC 4.2.1.59), no gene assigned.
- Dodec 2 enoyl ACPs + H+ + NADH -> NAD + Dodecanoyl_ACPs in the plastid. RXN-9661:Enoyl-[acyl-carrier protein] reductase (NADPH, B-specific) (EC 1.3.1.9), no gene assigned.
- MALONYL_ACP + Dodecanoyl_ACPs + H+ -> ACP + 3 oxo myristoyl ACPs + CARBON-DIOXIDE in the plastid. RXN-9535:3-oxoacyl-[acyl-carrier protein] synthase (EC 2.3.1.41), no gene assigned.
- 3 oxo myristoyl ACPs + NADPH + H+ -> R 3 hydroxymyristoyl ACPs + NADP in the plastid. RXN-9536:3-oxoacyl-[acyl-carrier protein] reductase (EC 1.1.1.100), no gene assigned.
- R 3 hydroxymyristoyl ACPs -> Tetradec 2 enoyl ACPs + H2O in the plastid. RXN-9537:3-hydroxyoctanoyl-[acyl-carrier protein] dehydratase (EC 4.2.1.59), no gene assigned.
- Tetradec 2 enoyl ACPs + NADH + H+ -> Myristoyl_ACPs + NAD in the plastid. RXN-9662:Enoyl-[acyl-carrier protein] reductase (NADPH, B-specific) (EC 1.3.1.9), no gene assigned.
- H+ + MALONYL_ACP + Myristoyl_ACPs -> CARBON-DIOXIDE + 3 oxo palmitoyl ACPs + ACP in the plastid. RXN-9539:3-oxoacyl-[acyl-carrier protein] synthase (EC 2.3.1.41), no gene assigned.
- H+ + 3 oxo palmitoyl ACPs + NADPH -> R 3 Hydroxypalmitoyl ACPs + NADP in the plastid. RXN-9540:3-oxoacyl-[acyl-carrier protein] reductase (EC 1.1.1.100), no gene assigned.
- R 3 Hydroxypalmitoyl ACPs -> 2 Hexadecenoyl ACPs + H2O in the plastid. 4.2.1.61-RXN:a 3-hydroxypalmitoyl-[acyl-carrier protein] dehydratase, no gene assigned.
- 2 Hexadecenoyl ACPs + NADH + H+ -> Palmitoyl_ACPs + NAD in the plastid. RXN-9663:Enoyl-[acyl-carrier protein] reductase (NADPH, B-specific) (EC 1.3.1.9), no gene assigned.
- H2O + Palmitoyl_ACPs -> ACP + Palmitate + H+ in the plastid. RXN-9549:NIL (EC 3.1.2.14), no gene assigned.